SRR9205974.asm1 (Gibbons-Lab/2021_microbiome_course_data): Cell Envelope Biosynthesis
Organism: an organism or community that the file does not name
43 reactions and 37 genes.
The model file names no subsystems; reactions are grouped by the subsystem or pathway that their identifiers have in BiGG, VMH, KEGG or MetaCyc, so a group may be only a fragment of its pathway.

- (R)-3-Hydroxyoctanoyl-[acyl-carrier protein] => H2O + Trans-Oct-2-enoyl-[acyl-carrier protein] in the cytosol. 3-hydroxyacyl-[acyl-carrier-protein] dehydratase (n-C8:0) (EC 2.3.1.-, 2.3.1.85, 2.3.1.86, 4.2.1.58, 4.2.1.59, 4.2.1.61), encoded by k141_1501_67.
- H+ + NADH + Trans-Oct-2-enoyl-[acyl-carrier protein] => NAD+ + Octanoyl-ACP (n-C8:0ACP) in the cytosol. Enoyl-[acyl-carrier-protein] reductase (NADH) (n-C8:0) (EC 2.3.1.-), encoded by k141_915_15.
- H2O + Octanoyl-ACP (n-C8:0ACP) => Acyl carrier protein + H+ + Octanoate (n-C8:0) in the cytosol. Fatty-acyl-ACP hydrolase (EC 3.1.2.21), no gene assigned.
- Acyl carrier protein + ATP + Tetradecenoate (n-C14:1) => AMP + Diphosphate + Cis-tetradec-7-enoyl-[acyl-carrier protein] (n-C14:1) in the cytosol. Acyl-[acyl-carrier-protein] synthetase  (n-C14:1) (EC 6.2.1.20), encoded by k141_1982_11 or k141_579_281 or (k141_1555_170 and k141_1982_11) or (k141_1982_11 and k141_230_6).
- Acyl carrier protein + ATP + Hexadecenoate (n-C16:1) => AMP + Cis-hexadec-9-enoyl-[acyl-carrier protein] (n-C16:1) + Diphosphate in the cytosol. Acyl-[acyl-carrier-protein] synthetase  (n-C16:1), encoded by k141_1982_11 or k141_579_281 or (k141_1555_170 and k141_1982_11) or (k141_1982_11 and k141_230_6).
- Acyl carrier protein + ATP + Dodecanoate (n-C12:0) => AMP + Dodecanoyl-ACP (n-C12:0ACP) + Diphosphate in the cytosol. Acyl-[acyl-carrier-protein] synthetase  (n-C12:0) (EC 6.2.1.), encoded by k141_1982_11 or k141_579_281 or (k141_1555_170 and k141_1982_11) or (k141_1982_11 and k141_230_6).
- Acyl carrier protein + ATP + Octanoate (n-C8:0) => AMP + Octanoyl-ACP (n-C8:0ACP) + Diphosphate in the cytosol. Acyl-[acyl-carrier-protein] synthetase  (n-C8:0) (EC 6.2.1.), encoded by k141_1982_11 or k141_579_281 or (k141_1555_170 and k141_1982_11) or (k141_1982_11 and k141_230_6).
- 2 D-Alanine + ATP <=> ADP + D-Alanyl-D-alanine + H+ + Phosphate in the cytosol. D-alanine-D-alanine ligase (reversible) (EC 6.3.2.4), encoded by k141_1330_155 or k141_1982_356.
- D-Alanyl-D-alanine + ATP + UDP-N-acetylmuramoyl-L-alanyl-D-gamma-glutamyl-meso-2,6-diaminopimelate => ADP + H+ + Phosphate + UDP-N-acetylmuramoyl-L-alanyl-D-glutamyl-meso-2,6-diaminopimeloyl-D-alanyl-D-alanine in the cytosol. UDP-N-acetylmuramoyl-L-alanyl-D-glutamyl-meso-2,6-diaminopimeloyl-D-alanyl-D-alanine synthetase (EC 6.3.2.10), encoded by k141_1982_292.
- Undecaprenyl phosphate + UDP-N-acetylmuramoyl-L-alanyl-D-glutamyl-meso-2,6-diaminopimeloyl-D-alanyl-D-alanine => Undecaprenyl-diphospho-N-acetylmuramoyl-L-alanyl-D-glutamyl-meso-2,6-diaminopimeloyl-D-alanyl-D-alanine + UMP in the cytosol. Phospho-N-acetylmuramoyl-pentapeptide-transferase (meso-2,6-diaminopimelate) (EC 2.7.8.13), encoded by k141_1982_109.
- UDP-N-acetyl-D-glucosamine + Undecaprenyl-diphospho-N-acetylmuramoyl-L-alanyl-D-glutamyl-meso-2,6-diaminopimeloyl-D-alanyl-D-alanine => H+ + Undecaprenyl-diphospho-N-acetylmuramoyl-(N-acetylglucosamine)-L-ala-D-glu-meso-2,6-diaminopimeloyl-D-ala-D-ala + UDP in the cytosol. UDP-N-acetylglucosamine-N-acetylmuramyl-(pentapeptide)pyrophosphoryl-undecaprenol N-acetylglucosamine transferase (EC 2.4.1.227), encoded by k141_1982_106.
- ATP [cytosol] + CoA [cytosol] + Decanoate (n-C10:0) [periplasm] + H+ [periplasm] => AMP [cytosol] + Decanoyl-CoA (n-C10:0CoA) [cytosol] + H+ [cytosol] + Diphosphate [cytosol]. Fatty-acid-CoA ligase (decanoate transport via vectoral Co-A coupling), encoded by k141_1977_350 or k141_1982_407 or k141_579_281 or k141_83_333.
- Decanoyl-CoA (n-C10:0CoA) + H2O => CoA + Decanoate (n-C10:0) + H+ in the cytosol. Fatty-acid-CoA thioesterase (decanoate) (EC 3.1.2.2), no gene assigned.
- ATP [cytosol] + CoA [cytosol] + Dodecanoate (n-C12:0) [periplasm] + H+ [periplasm] => AMP [cytosol] + Dodecanoyl-CoA (n-C12:0CoA) [cytosol] + H+ [cytosol] + Diphosphate [cytosol]. Fatty-acid-CoA ligase (dodecanoate transport via vectoral Co-A coupling), encoded by k141_1977_350 or k141_1982_407 or k141_579_281 or k141_83_333.
- Dodecanoyl-CoA (n-C12:0CoA) + H2O => CoA + Dodecanoate (n-C12:0) + H+ in the cytosol. Fatty-acid-CoA thioesterase (dodecanoate) (EC 3.1.2.2), no gene assigned.
- ATP [cytosol] + CoA [cytosol] + H+ [periplasm] + Tetradecanoate (n-C14:0) [periplasm] => AMP [cytosol] + H+ [cytosol] + Diphosphate [cytosol] + Tetradecanoyl-CoA (n-C14:0CoA) [cytosol]. Fatty-acid-CoA ligase (tetradecanoate transport via vectoral Co-A coupling), encoded by k141_1977_350 or k141_1982_407 or k141_579_281 or k141_83_333.
- H2O + Tetradecanoyl-CoA (n-C14:0CoA) => CoA + H+ + Tetradecanoate (n-C14:0) in the cytosol. Fatty-acid-CoA thioesterase (tetradecanoate) (EC 3.1.2.2), no gene assigned.
- ATP [cytosol] + CoA [cytosol] + H+ [periplasm] + Tetradecenoate (n-C14:1) [periplasm] => AMP [cytosol] + H+ [cytosol] + Diphosphate [cytosol] + Tetradecenoyl-CoA (n-C14:1CoA) [cytosol]. Fatty-acid-CoA ligase (tetradecenoate transport via vectoral Co-A coupling), encoded by k141_1977_350 or k141_1982_407 or k141_579_281 or k141_83_333.
- H2O + Tetradecenoyl-CoA (n-C14:1CoA) => CoA + H+ + Tetradecenoate (n-C14:1) in the cytosol. Fatty-acid-CoA thioesterase (tetradecenoate), no gene assigned.
- ATP [cytosol] + CoA [cytosol] + H+ [periplasm] + Hexadecanoate (n-C16:0) [periplasm] => AMP [cytosol] + H+ [cytosol] + Palmitoyl-CoA (n-C16:0CoA) [cytosol] + Diphosphate [cytosol]. Fatty-acid-CoA ligase (hexadecanoate transport via vectoral Co-A coupling), encoded by k141_1977_350 or k141_1982_407 or k141_579_281 or k141_83_333.
- H2O + Palmitoyl-CoA (n-C16:0CoA) => CoA + H+ + Hexadecanoate (n-C16:0) in the cytosol. Fatty-acid-CoA thioesterase (hexadecanoate) (EC 3.1.2.2, 3.1.2.22), no gene assigned.
- ATP [cytosol] + CoA [cytosol] + H+ [periplasm] + Hexadecenoate (n-C16:1) [periplasm] => AMP [cytosol] + H+ [cytosol] + Hexadecenoyl-CoA (n-C16:1CoA) [cytosol] + Diphosphate [cytosol]. Fatty-acid-CoA ligase (hexadecenoate transport via vectoral Co-A coupling), encoded by k141_1977_350 or k141_1982_407 or k141_579_281 or k141_83_333.
- H2O + Hexadecenoyl-CoA (n-C16:1CoA) => CoA + H+ + Hexadecenoate (n-C16:1) in the cytosol. Fatty-acid-CoA thioesterase (hexadecenoate), no gene assigned.
- ATP [cytosol] + CoA [cytosol] + H+ [periplasm] + Octadecanoate (n-C18:0) [periplasm] => AMP [cytosol] + H+ [cytosol] + Diphosphate [cytosol] + Stearoyl-CoA (n-C18:0CoA) [cytosol]. Fatty-acid-CoA ligase (octadecanoate transport via vectoral Co-A coupling), encoded by k141_1977_350 or k141_1982_407 or k141_579_281 or k141_83_333.
- H2O + Stearoyl-CoA (n-C18:0CoA) => CoA + H+ + Octadecanoate (n-C18:0) in the cytosol. Fatty-acid-CoA thioesterase (octadecanoate) (EC 3.1.2.2), no gene assigned.
- ATP [cytosol] + CoA [cytosol] + H+ [periplasm] + Octadecenoate (n-C18:1) [periplasm] => AMP [cytosol] + H+ [cytosol] + Octadecenoyl-CoA (n-C18:1CoA) [cytosol] + Diphosphate [cytosol]. Fatty-acid-CoA ligase (octadecenoate transport via vectoral Co-A coupling), encoded by k141_1977_350 or k141_1982_407 or k141_579_281 or k141_83_333.
- ATP [cytosol] + CoA [cytosol] + H+ [periplasm] + Hexanoate (n-C6:0) [periplasm] => AMP [cytosol] + H+ [cytosol] + Hexanoyl-CoA (n-C6:0CoA) [cytosol] + Diphosphate [cytosol]. Fatty-acid-CoA ligase (hexanoate transport via vectoral Co-A coupling), encoded by k141_1977_350 or k141_1982_407 or k141_579_281 or k141_83_333.
- ATP [cytosol] + CoA [cytosol] + H+ [periplasm] + Octanoate (n-C8:0) [periplasm] => AMP [cytosol] + H+ [cytosol] + Octanoyl-CoA (n-C8:0CoA) [cytosol] + Diphosphate [cytosol]. Fatty-acid-CoA ligase (octanoate transport via vectoral Co-A coupling), encoded by k141_1977_350 or k141_1982_407 or k141_579_281 or k141_83_333.
- Acetyl-CoA + D-Glucosamine 1-phosphate => N-Acetyl-D-glucosamine 1-phosphate + CoA + H+ in the cytosol. Glucosamine-1-phosphate N-acetyltransferase (EC 2.3.1.157, 2.3.1.4), encoded by k141_1342_2 or k141_159_3.
- N-Acetyl-D-glucosamine 1-phosphate + H+ + UTP => Diphosphate + UDP-N-acetyl-D-glucosamine in the cytosol. UDP-N-acetylglucosamine diphosphorylase (EC 2.7.7.23), encoded by k141_1342_2 or k141_159_3.
- Phosphoenolpyruvate + UDP-N-acetyl-D-glucosamine => Phosphate + UDP-N-acetyl-3-O-(1-carboxyvinyl)-D-glucosamine in the cytosol. UDP-N-acetylglucosamine 1-carboxyvinyltransferase (EC 2.5.1.7), encoded by k141_732_2.
- H+ + NADPH + UDP-N-acetyl-3-O-(1-carboxyvinyl)-D-glucosamine => NADP+ + UDP-N-acetylmuramate in the cytosol. UDP-N-acetylenolpyruvoylglucosamine reductase (EC 1.3.1.98), encoded by k141_1330_12 or k141_579_195.
- L-Alanine + ATP + UDP-N-acetylmuramate => ADP + H+ + Phosphate + UDP-N-acetylmuramoyl-L-alanine in the cytosol. UDP-N-acetylmuramoyl-L-alanine synthetase (EC 6.3.2.8), encoded by k141_1982_105 or k141_1982_108.
- ATP + D-Glutamate + UDP-N-acetylmuramoyl-L-alanine => ADP + H+ + Phosphate + UDP-N-acetylmuramoyl-L-alanyl-D-glutamate in the cytosol. UDP-N-acetylmuramoyl-L-alanyl-D-glutamate synthetase (EC 6.3.2.9), encoded by k141_1982_108.
- Meso-2,6-Diaminoheptanedioate + ATP + UDP-N-acetylmuramoyl-L-alanyl-D-glutamate => ADP + H+ + Phosphate + UDP-N-acetylmuramoyl-L-alanyl-D-gamma-glutamyl-meso-2,6-diaminopimelate in the cytosol. UDP-N-acetylmuramoyl-L-alanyl-D-glutamyl-meso-2,6-diaminopimelate synthetase (EC 6.3.2.13), encoded by k141_1982_110.
- D-Glucose 1-phosphate + H+ + UTP => Diphosphate + UDPglucose in the cytosol. UTP-glucose-1-phosphate uridylyltransferase (irreversible) (EC 2.7.7.64, 2.7.7.9), encoded by k141_1943_95 or k141_538_62.
- D-Fructose 6-phosphate + L-Glutamine => D-Glucosamine 6-phosphate + L-Glutamate in the cytosol. Glutamine-fructose-6-phosphate transaminase (EC 2.6.1.16), encoded by k141_579_110 or k141_775_2.
- D-Glucosamine 1-phosphate <=> D-Glucosamine 6-phosphate in the cytosol. Phosphoglucosamine mutase (EC 5.4.2.10), encoded by k141_1250_188 or k141_915_6.
- D-Glutamate <=> L-Glutamate in the cytosol. Glutamate racemase (EC 5.1.1.3), encoded by k141_1982_367 or k141_2059_4.
- GDP + H+ + D-Mannose 1-phosphate => GDP-D-mannose + Phosphate in the cytosol. Mannose-1-phosphate guanylyltransferase (GDP) (EC 2.7.7.22), encoded by k141_579_119 or k141_579_152 or k141_83_334 or k141_962_3.
- H2O + 1D-myo-Inositol 1-phosphate => Myo-Inositol + Phosphate in the cytosol. Myo-inositol 1-phosphatase (EC 3.1.3.25), encoded by k141_83_300.
- H2O + Undecaprenyl diphosphate => H+ + Phosphate + Undecaprenyl phosphate in the cytosol. Undecaprenyl-diphosphatase, encoded by k141_1241_75 or k141_1385_7.
- H2O + Undecaprenyl diphosphate => H+ + Phosphate + Undecaprenyl phosphate in the extracellular space. Undecaprenyl-diphosphatase (periplasm), encoded by k141_1241_75.

Genes: k141_1501_67, k141_1982_11, k141_579_281, k141_1555_170, k141_230_6, k141_1330_155, k141_1982_356, k141_915_15, k141_1977_350, k141_1982_407, k141_83_333, k141_1342_2, k141_159_3, k141_1943_95, k141_538_62, k141_579_110, k141_775_2, k141_1982_367, k141_2059_4, k141_579_119, k141_579_152, k141_83_334, k141_962_3, k141_83_300, k141_1982_109, k141_1250_188, k141_915_6, k141_1982_110, k141_732_2, k141_1982_106, k141_1982_108, k141_1982_105, k141_1330_12, k141_579_195, k141_1241_75, k141_1385_7, k141_1982_292